# Cardiolipin Biosynthesis CL(i-12:0/14:0/i-15:0/18:2(9Z,11Z)) (SMP0231150)

Organism: Homo sapiens
Category: Metabolite Pathway / Metabolic

## Summary
Cardiolipin (CL) is an important component of the inner mitochondrial membrane where it constitutes about 20% of the total lipid composition. It is essential for the optimal function of numerous enzymes that are involved in mitochondrial energy metabolism (Wikipedia). Cardiolipin biosynthesis occurs mainly in the mitochondria, but there also exists an alternative synthesis route for CDP-diacylglycerol that takes place in the endoplasmic reticulum. This second route may supplement this pathway. All membrane-localized enzymes are coloured dark green in the image. First, dihydroxyacetone phosphate (or glycerone phosphate) from glycolysis is used by the cytosolic enzyme glycerol-3-phosphate dehydrogenase [NAD(+)] to synthesize sn-glycerol 3-phosphate. Second, the mitochondrial outer membrane enzyme glycerol-3-phosphate acyltransferase esterifies an acyl-group to the sn-1 position of sn-glycerol 3-phosphate to form 1-acyl-sn-glycerol 3-phosphate (lysophosphatidic acid or LPA). Third, the enzyme 1-acyl-sn-glycerol-3-phosphate acyltransferase converts LPA into phosphatidic acid (PA or 1,2-diacyl-sn-glycerol 3-phosphate) by esterifying an acyl-group to the sn-2 position of the glycerol backbone. PA is then transferred to the inner mitochondrial membrane to continue cardiolipin synthesis. Fourth, magnesium-dependent phosphatidate cytidylyltransferase catalyzes the conversion of PA into CDP-diacylglycerol. Fifth, CDP-diacylglycerol--glycerol-3-phosphate 3-phosphatidyltransferase synthesizes phosphatidylglycerophosphate (PGP). Sixth, phosphatidylglycerophosphatase and protein-tyrosine phosphatase dephosphorylates PGP to form phosphatidylglycerol (PG). Last, cardiolipin synthase catalyzes the synthesis of cardiolipin by transferring a phosphatidyl group from a second CDP-diacylglycerol to PG. It requires a divalent metal cation cofactor.

## References
PMID 16678169, PMID 21173190, PMID 22409430, PMID 18238778, PMID 24549054, PMID 7772607, PMID 14702039, PMID 17974005